Arginine and proline metabolism in Lactobacillus crispatus
Subsystem of Lactobacillus crispatus strain UMNLC22 (Tjmoutinho/Lactobacillus), a genome-scale metabolic model of Lactobacillus crispatus. It holds 11 reactions and 11 genes.
The model file names no subsystems; reactions are grouped by the subsystem or pathway that their identifiers have in BiGG, VMH, KEGG or MetaCyc, so a group may be only a fragment of its pathway.

reaction | equation | compartment | EC | gene rule | PMID
rxn02090_c: Creatinine iminohydrolase | H2O + H+ + Creatinine <-> NH3 + N-Methylhydantoin | cytosol | 3.5.4.1, 3.5.4.21 | 47770__SBML_DOTVSBML_DOT__peg_._1855 | -
rxn01635_c: 1-Pyrroline-4-hydroxy-2-carboxylate aminohydrolase (decyclizing) | NH3 + 2,5-Dioxopentanoate -> H2O + H+ + 1-Pyrroline-4-hydroxy-2-carboxylate | cytosol | 3.5.4.22 | 47770__SBML_DOTVSBML_DOT__peg_._1853 | -
rxn02374_c: L-glutamate 5-semialdehyde dehydratase (spontaneous) | L-Glutamate5-semialdehyde -> H2O + H+ + 1-Pyrroline-5-carboxylate | cytosol | - | - | -
rxn05127_c: gamma-glutamyl-gamma aminobutyric acid dehydrogenase | H2O + NADP + gamma-glutamyl-gamma-butyraldehyde -> NADPH + 2 H+ + gamma-Glutamyl-GABA | cytosol | 1.2.1.- | 47770__SBML_DOTVSBML_DOT__peg_._1902 | -
rxn00395_c: L-Arginine iminohydrolase | H2O + L-Arginine -> NH3 + Citrulline | cytosol | 3.5.3.6 | 47770__SBML_DOTVSBML_DOT__peg_._1589 or 47770__SBML_DOTVSBML_DOT__peg_._1589 | -
rxn00469_c: N2-Acetyl-L-ornithine amidohydrolase | H2O + N-Acetylornithine <-> Acetate + Ornithine | cytosol | 3.5.1.14, 3.5.1.16 | 47770__SBML_DOTVSBML_DOT__peg_._856 or 47770__SBML_DOTVSBML_DOT__peg_._857 | -
rxn00470_c: L-ornithine carboxy-lyase (putrescine-forming) | Ornithine + H+ -> CO2 + Putrescine | cytosol | 4.1.1.17 | 47770__SBML_DOTVSBML_DOT__peg_._1365 or 47770__SBML_DOTVSBML_DOT__peg_._1908 | -
rxn01019_c: Carbamoyl-phosphate:L-ornithine carbamoyltransferase | Ornithine + Carbamoylphosphate -> Phosphate + H+ + Citrulline | cytosol | 2.1.3.3 | 47770__SBML_DOTVSBML_DOT__peg_._1586 or 47770__SBML_DOTVSBML_DOT__peg_._1587 or 47770__SBML_DOTVSBML_DOT__peg_._1588 | -
rxn01851_c: 4-aminobutanal:NAD+ 1-oxidoreductase | H2O + NAD + 4-Aminobutanal -> NADH + 2 H+ + GABA | cytosol | 1.2.1.-, 1.2.1.19, 1.2.1.3 | 47770__SBML_DOTVSBML_DOT__peg_._1902 | -
rxn05126_c: rxn05126 | H2O + NAD + gamma-glutamyl-gamma-butyraldehyde -> NADH + 2 H+ + gamma-Glutamyl-GABA | cytosol | 1.2.1.- | 47770__SBML_DOTVSBML_DOT__peg_._1902 | -
rxn02927_c: N2-succinyl-L-arginine iminohydrolase (decarboxylating) | 2 H2O + 2 H+ + N2-Succinyl-L-arginine -> CO2 + 2 NH3 + N2-Succinyl-L-ornithine | cytosol | 2.6.1.69, 3.5.3.23 | 47770__SBML_DOTVSBML_DOT__peg_._1589 | -